# Valine, leucine and isoleucine biosynthesis - Listeria monocytogenes FSL R2-561
KEGG pathway lmg00290
Organism: Listeria monocytogenes FSL R2-561 (Prokaryotes > Bacteria > Bacilli > Listeria)
Derived from the reference map by orthology, which does not show that the pathway is active here.
Class: Metabolism > Amino acid metabolism

## Valine/isoleucine biosynthesis, pyruvate => valine / 2-oxobutanoate => isoleucine (module M00019, complete in this genome)
1) Pyruvate => (S)-2-Acetolactate. (S)-2-Acetolactate + CO2 <=> 2 Pyruvate (R00226, EC 2.2.1.6). Catalysed by acetolactate synthase I/II/III large subunit: LMKG_00320, LMKG_00343; acetolactate synthase I/III small subunit: LMKG_00342.
2) (S)-2-Acetolactate <=> 3-Hydroxy-3-methyl-2-oxobutanoic acid (R05071, EC 1.1.1.86). Catalysed by ketol-acid reductoisomerase: LMKG_00341.
3) 3-Hydroxy-3-methyl-2-oxobutanoic acid <=> (R)-2,3-Dihydroxy-3-methylbutanoate. (R)-2,3-Dihydroxy-3-methylbutanoate + NADP+ <=> 3-Hydroxy-3-methyl-2-oxobutanoic acid + NADPH + H+ (R04440, EC 1.1.1.86). Catalysed by ketol-acid reductoisomerase: LMKG_00341.
Alternative to steps 2-3: (S)-2-Acetolactate => (R)-2,3-Dihydroxy-3-methylbutanoate. (R)-2,3-Dihydroxy-3-methylbutanoate + NADP+ <=> (S)-2-Acetolactate + NADPH + H+ (R04439, EC 1.1.1.86). Catalysed by ketol-acid reductoisomerase: LMKG_00341.
4) (R)-2,3-Dihydroxy-3-methylbutanoate => 3-Methyl-2-oxobutanoic acid. (R)-2,3-Dihydroxy-3-methylbutanoate <=> 3-Methyl-2-oxobutanoic acid + H2O (R04441, EC 4.2.1.9). Catalysed by dihydroxy-acid dehydratase: LMKG_00344.
5) 3-Methyl-2-oxobutanoic acid => L-Valine. L-Valine + 2-Oxoglutarate <=> 3-Methyl-2-oxobutanoic acid + L-Glutamate (R01214, EC 2.6.1.42). Catalysed by branched-chain amino acid aminotransferase: LMKG_01946.
6) New starting compound: 2-Oxobutanoate => (S)-2-Aceto-2-hydroxybutanoate. Pyruvate + 2-Oxobutanoate <=> (S)-2-Aceto-2-hydroxybutanoate + CO2 (R08648, EC 2.2.1.6). Catalysed by acetolactate synthase I/II/III large subunit: LMKG_00320, LMKG_00343; acetolactate synthase I/III small subunit: LMKG_00342.
7) (S)-2-Aceto-2-hydroxybutanoate <=> (R)-3-Hydroxy-3-methyl-2-oxopentanoate (R05069, EC 1.1.1.86). Catalysed by ketol-acid reductoisomerase: LMKG_00341.
8) (R)-3-Hydroxy-3-methyl-2-oxopentanoate <=> (R)-2,3-Dihydroxy-3-methylpentanoate. (R)-2,3-Dihydroxy-3-methylpentanoate + NADP+ <=> (R)-3-Hydroxy-3-methyl-2-oxopentanoate + NADPH + H+ (R05068, EC 1.1.1.86). Catalysed by ketol-acid reductoisomerase: LMKG_00341.
9) (R)-2,3-Dihydroxy-3-methylpentanoate => (S)-3-Methyl-2-oxopentanoic acid. (R)-2,3-Dihydroxy-3-methylpentanoate <=> (S)-3-Methyl-2-oxopentanoic acid + H2O (R05070, EC 4.2.1.9). Catalysed by dihydroxy-acid dehydratase: LMKG_00344.
10) (S)-3-Methyl-2-oxopentanoic acid => L-Isoleucine. L-Isoleucine + 2-Oxoglutarate <=> (S)-3-Methyl-2-oxopentanoic acid + L-Glutamate (R02199, EC 2.6.1.42). Catalysed by branched-chain amino acid aminotransferase: LMKG_01946.

## Leucine biosynthesis, 2-oxoisovalerate => 2-oxoisocaproate (module M00432, complete in this genome)
1) 3-Methyl-2-oxobutanoic acid + Acetyl-CoA => alpha-Isopropylmalate. alpha-Isopropylmalate + CoA <=> Acetyl-CoA + 3-Methyl-2-oxobutanoic acid + H2O (R01213, EC 2.3.3.13). Catalysed by 2-isopropylmalate synthase: LMKG_00340.
2) alpha-Isopropylmalate <=> (2R,3S)-3-Isopropylmalate. alpha-Isopropylmalate <=> 2-Isopropylmaleate + H2O (R03968, EC 4.2.1.33). Catalysed by 3-isopropylmalate/(R)-2-methylmalate dehydratase large subunit: LMKG_00338; 3-isopropylmalate/(R)-2-methylmalate dehydratase small subunit: LMKG_00337. Then: (2R,3S)-3-Isopropylmalate <=> 2-Isopropylmaleate + H2O (R04001, EC 4.2.1.33). Catalysed by 3-isopropylmalate/(R)-2-methylmalate dehydratase large subunit: LMKG_00338; 3-isopropylmalate/(R)-2-methylmalate dehydratase small subunit: LMKG_00337.
3) (2R,3S)-3-Isopropylmalate => 4-Methyl-2-oxopentanoate. (2R,3S)-3-Isopropylmalate + NAD+ <=> (2S)-2-Isopropyl-3-oxosuccinate + NADH + H+ (R04426, EC 1.1.1.85). Catalysed by 3-isopropylmalate dehydrogenase: LMKG_00339. Then: 4-Methyl-2-oxopentanoate + CO2 <=> (2S)-2-Isopropyl-3-oxosuccinate (R01652). Non-enzymatic.

## Isoleucine biosynthesis, pyruvate => 2-oxobutanoate (module M00535, partly present)
1) Pyruvate => (R)-2-Methylmalate. Reaction R07399. No gene is listed for this step.
2) (R)-2-Methylmalate => 2-Methylmaleate. (R)-2-Methylmalate <=> 2-Methylmaleate + H2O (R03896, EC 4.2.1.35). Catalysed by 3-isopropylmalate/(R)-2-methylmalate dehydratase large subunit: LMKG_00338; 3-isopropylmalate/(R)-2-methylmalate dehydratase small subunit: LMKG_00337.
3) 2-Methylmaleate => D-erythro-3-Methylmalate. 2-Methylmaleate + H2O <=> D-erythro-3-Methylmalate (R03898, EC 4.2.1.35). Catalysed by 3-isopropylmalate/(R)-2-methylmalate dehydratase large subunit: LMKG_00338; 3-isopropylmalate/(R)-2-methylmalate dehydratase small subunit: LMKG_00337.
4) D-erythro-3-Methylmalate => 2-Oxobutanoate. 2-Oxobutanoate + CO2 + NADH + H+ <=> D-erythro-3-Methylmalate + NAD+ (R00994, EC 1.1.1.85). Catalysed by 3-isopropylmalate dehydrogenase: LMKG_00339.

## Further reactions
L-Threonine => 2-Oxobutanoate. L-Threonine <=> 2-Oxobutanoate + Ammonia (R00996, EC 4.3.1.19). Catalysed by threonine dehydratase: LMKG_00336.
L-Leucine <=> 4-Methyl-2-oxopentanoate. L-Leucine + 2-Oxoglutarate <=> 4-Methyl-2-oxopentanoate + L-Glutamate (R01090, EC 2.6.1.42). Catalysed by branched-chain amino acid aminotransferase: LMKG_01946.

## Modules complete in this genome
Valine/isoleucine biosynthesis, pyruvate => valine / 2-oxobutanoate => isoleucine (M00019)
Isoleucine biosynthesis, threonine => 2-oxobutanoate => isoleucine (M00570)
Leucine biosynthesis, 2-oxoisovalerate => 2-oxoisocaproate (M00432)
